sulfoquinovose degradation VI in an organism or community that the file does not name
Subsystem of ecoli_k12-draft (kshitijtandon/fisabio-gapseq-workshop), a genome-scale metabolic model of an organism or community that the file does not name. It holds 3 reactions and 4 genes.

1. sulfoquinovose isomerase (rxn48462_c0), EC 5.3.1.31
   6-deoxy-6-sulfo-D-glucopyranose ⇌ 6-deoxy-6-sulfo-D-fructofuranose  (cytosol)
   Genes: NP_418316.4

2. sulfofructose kinase (rxn41748_c0), EC 2.7.1.184
   ATP + 6-deoxy-6-sulfo-D-fructofuranose → H+ + ADP + 6-deoxy-1-O-phosphonato-6-sulfonato-D-fructofuranose  (cytosol)
   Genes: NP_418319.2

3. sulfofructosephosphate aldolase (rxn42916_c0), EC 4.1.2.57
   6-deoxy-1-O-phosphonato-6-sulfonato-D-fructofuranose → Glycerone-phosphate + 2-Hydroxy-3-oxopropane-1-sulfonate  (cytosol)
   Genes: NP_416599.2 or NP_417606.1

Genes: NP_418319.2, NP_416599.2, NP_417606.1, NP_418316.4